miCZ_H (jdtibochab/sensitivityAnalysis): Reactions with no subsystem
Organism: an organism or community that the file does not name
9 reactions and 46 genes.

1. ATP synthase, EC 3.6.3.14
   ADP [chloroplast] + 4 H+ [thylakoid] + Phosphate [chloroplast] => ATP [chloroplast] + 3 H+ [chloroplast] + H2O [thylakoid]
   Genes: maker_Scaffold_685-augustus-gene-0.113 and augustus_masked_Scaffold_1130-abinit-gene-0.2 and maker_Scaffold_1038-augustus-gene-0.43 and maker_Scaffold_156-augustus-gene-0.44 and snap_masked_Scaffold_291-abinit-gene-0.6 and (snap_masked_Scaffold_291-abinit-gene-0.19 or maker_Scaffold_1766-augustus-gene-0.20) and (maker_Scaffold_5-augustus-gene-0.201 or maker_Scaffold_2732-augustus-gene-0.8) and maker_Scaffold_930-augustus-gene-0.14 and genemark_Scaffold_1087-abinit-gene-0.4
   Note: Shen et al. measured the effects of trifloxystrobin on the expression of several mRNA in C. vulgaris including the alpha subunit of ATP Synthase. Subcellular localization prediction methods and literature sources indicate that the reaction is located in the mitochondrial membranes and also chloroplast thylakoid membranes. Gene matches with C. variabilis, C. subellipsoidea, and C. reinhardtii were identified. Reactions from C. reinhardtii. Closed in the default model.

2. succinate dehydrogenase (chloroplast), EC 1.3.99.1
   Flavin adenine dinucleotide oxidized + Succinate => Flavin adenine dinucleotide reduced + Fumarate  (chloroplast)
   Genes: XM_001689790.1
   Note: Forde et al. measured the rate of synthesis of succinate dehydrogenase in the inner mitochondrial membrane of Chlorella fusca var. vacuolata. The reaction therefore takes place in the mitochondrion, but also possibly in the chloroplast Gene homology with C. variabilis and C. reinhardtii was identified. Reaction from C. reinhardtii.

3. cytochrome b6/f complex, EC 1.10.99.1
   2 H+ [chloroplast] + 2 Plastocyanin(Cu2+) [thylakoid] + reduced plastoquinone [thylakoid] => 4 H+ [thylakoid] + 2 Plastocyanin(Cu+) [thylakoid] + oxidized plastoquinone [thylakoid]
   Genes: snap_masked_Scaffold_1102-abinit-gene-0.8 and augustus_masked_Scaffold_1261-abinit-gene-0.7 and maker_Scaffold_665-snap-gene-0.1 and maker_Scaffold_555-augustus-gene-0.41
   Note: Cha et al. studied energy storage during photosynthesis in C. vulgaris. They assigned the energy from pulsed, time-resolved photoacoustics.to ferredoxin-NADP-reductase-ferredoxin and oxidized cytochrome b6/f complexes in one part of he linear electron transfer process. Gene matches with C. variabilis and C. reinhardtii were identified. Reaction from C. reinhardtii.

4. photosystem I (blue light-activated)
   Oxidized ferredoxin + Plastocyanin(Cu+) + photon (406 to 454 nm, indigo/blue) => Reduced ferredoxin + Plastocyanin(Cu2+)  (thylakoid)
   Genes: snap_masked_Scaffold_1102-abinit-gene-0.10 and maker_Scaffold_1102-snap-gene-0.11 and maker_Scaffold_1280-augustus-gene-0.117 and maker_Scaffold_1363-augustus-gene-0.48 and augustus_masked_Scaffold_115-abinit-gene-0.2 and genemark_Scaffold_1061-abinit-gene-0.20 and GL433837.1.286 and snap_masked_Scaffold_291-abinit-gene-0.25 and genemark_Scaffold_2058-abinit-gene-0.4 and genemark_Scaffold_1611-abinit-gene-0.13 and maker_Scaffold_615-augustus-gene-0.55
   Note: Cha et al. studied energy storage during photosynthesis in C. vulgaris. They measured cyclic electron flow in photosystems I and II. The reaction itself is taken from the C. reinhardtii model, and it is a reaction that is well-conserved across photosynthetic species. It is known to take place along the thylakoid membrane. Gene matches with C. variabilis, C. subellipsoidea, and C. reinhardtii. Reaction for C. reinhardtii.

5. Cyclic Electron Flow
   Reduced ferredoxin [thylakoid] + 2 H+ [chloroplast] + Plastocyanin(Cu2+) [thylakoid] => Oxidized ferredoxin [thylakoid] + 2 H+ [thylakoid] + Plastocyanin(Cu+) [thylakoid]
   Genes: maker_Scaffold_64-augustus-gene-0.252 and maker_Scaffold_1065-augustus-gene-0.34
   Note: Cha et al. studied energy storage during photosynthesis in C. vulgaris. They assigned the energy from pulsed, time-resolved photoacoustics.to ferredoxin-NADP-reductase-ferredoxin and oxidized cytochrome b6/f complexes in one part of he linear electron transfer process. Gene matches with C. variabilis and C. reinhardtii were identified. Reaction from C. reinhardtii.

6. photosystem I (red light-activated)
   Oxidized ferredoxin + 2 Plastocyanin(Cu+) + 2 photon (662 to 691 nm, red) => Reduced ferredoxin + 2 Plastocyanin(Cu2+)  (thylakoid)
   Genes: snap_masked_Scaffold_1102-abinit-gene-0.10 and maker_Scaffold_1102-snap-gene-0.11 and maker_Scaffold_1280-augustus-gene-0.117 and maker_Scaffold_1363-augustus-gene-0.48 and augustus_masked_Scaffold_115-abinit-gene-0.2 and genemark_Scaffold_1061-abinit-gene-0.20 and GL433837.1.286 and snap_masked_Scaffold_291-abinit-gene-0.25 and genemark_Scaffold_2058-abinit-gene-0.4 and genemark_Scaffold_1611-abinit-gene-0.13 and maker_Scaffold_615-augustus-gene-0.55
   Note: Cha et al. studied energy storage during photosynthesis in C. vulgaris. They measured cyclic electron flow in photosystems I and II. The reaction itself is taken from the C. reinhardtii model, and it is a reaction that is well-conserved across photosynthetic species. It is known to take place along the thylakoid membrane. Gene matches with C. variabilis, C. subellipsoidea, and C. reinhardtii. Reaction for C. reinhardtii.

7. ferredoxin---NADP+ reductase, EC 1.18.1.2
   Reduced ferredoxin [thylakoid] + H+ [chloroplast] + Nicotinamide adenine dinucleotide phosphate [chloroplast] => Oxidized ferredoxin [thylakoid] + Nicotinamide adenine dinucleotide phosphate - reduced [chloroplast]
   Note: Morigasaki et al. compared Ferredoxin-NADP+ Oxidoreductase lsoenzymes from different organisms including Chlorella vulgaris, stating that the enzymes are located in the chloroplasts. Gene matches with C. variabilis, C. reinhartii, and V. carteri were identified. Reaction from C. reinhardtii.

8. photosystem II (blue light-activated)
   2 H2O + 4 photon (378 to 482 nm, violet/blue) + 2 oxidized plastoquinone => O2 (Dummy metabolite to resolve Type IV path) + 2 reduced plastoquinone  (thylakoid)
   Genes: AB001684.1.35 and snap_masked_Scaffold_1102-abinit-gene-0.7 and genemark_Scaffold_1483-abinit-gene-0.1 and maker_Scaffold_2265-augustus-gene-0.19 and maker_Scaffold_346-augustus-gene-0.117 and augustus_masked_Scaffold_329-abinit-gene-0.14 and maker_Scaffold_21-augustus-gene-0.97 and maker_Scaffold_234-augustus-gene-0.193 and genemark_Scaffold_685-abinit-gene-0.25 and maker_Scaffold_520-augustus-gene-0.191 and maker_Scaffold_432-augustus-gene-0.15 and (maker_Scaffold_2779-augustus-gene-0.8 or maker_Scaffold_772-augustus-gene-0.94 or augustus_masked_Scaffold_1392-abinit-gene-0.1) and maker_Scaffold_1504-augustus-gene-0.25 and snap_masked_Scaffold_1078-abinit-gene-0.19 and maker_Scaffold_327-augustus-gene-0.92
   Note: Cha et al. studied energy storage during photosynthesis in C. vulgaris. They measured cyclic electron flow in photosystems I and II. The reaction itself is taken from the C. reinhardtii model, and it is a reaction that is well-conserved across photosynthetic species. It is known to take place along the thylakoid membrane. Gene matches with C. variabilis, C. subellipsoidea, and C. reinhardtii. Reaction for C. reinhardtii.

9. photosystem II (red light-activated)
   2 H2O + 4 photon (659 to 684 nm, red) + 2 oxidized plastoquinone => O2 (Dummy metabolite to resolve Type IV path) + 2 reduced plastoquinone  (thylakoid)
   Genes: AB001684.1.35 and snap_masked_Scaffold_1102-abinit-gene-0.7 and genemark_Scaffold_1483-abinit-gene-0.1 and maker_Scaffold_2265-augustus-gene-0.19 and maker_Scaffold_346-augustus-gene-0.117 and augustus_masked_Scaffold_329-abinit-gene-0.14 and maker_Scaffold_21-augustus-gene-0.97 and maker_Scaffold_234-augustus-gene-0.193 and genemark_Scaffold_685-abinit-gene-0.25 and maker_Scaffold_520-augustus-gene-0.191 and maker_Scaffold_432-augustus-gene-0.15 and (maker_Scaffold_2779-augustus-gene-0.8 or maker_Scaffold_772-augustus-gene-0.94 or augustus_masked_Scaffold_1392-abinit-gene-0.1) and maker_Scaffold_1504-augustus-gene-0.25 and snap_masked_Scaffold_1078-abinit-gene-0.19 and maker_Scaffold_327-augustus-gene-0.92
   Note: Cha et al. studied energy storage during photosynthesis in C. vulgaris. They measured cyclic electron flow in photosystems I and II. The reaction itself is taken from the C. reinhardtii model, and it is a reaction that is well-conserved across photosynthetic species. It is known to take place along the thylakoid membrane. Gene matches with C. variabilis, C. subellipsoidea, and C. reinhardtii. Reaction for C. reinhardtii.